Path2Models BMID000000141204: Novobiocin biosynthesis
Organism: Staphylococcus epidermidis (strain ATCC 35984 / RP62A)
2 reactions and 3 genes.
The model assigns no subsystems; reactions are grouped by the KEGG pathway of their KEGG reaction, so a group may be only a fragment of its pathway. Arrows are two-way because the pipeline did not curate directions.

1. L-tyrosine:2-oxoglutarate aminotransferase, EC 2.6.1.1, 2.6.1.5, 2.6.1.57, 2.6.1.9
   2-oxoglutarate + L-tyrosine zwitterion <-> 3-(4-hydroxyphenyl)pyruvate + L-glutamate  (intracellular)
   Genes: SERP0387
   KEGG R00734

2. Prephenate:NAD+ oxidoreductase(decarboxylating), EC 1.3.1.12, 1.3.1.43, 1.3.1.52
   prephenate + NAD(+) <-> NADH(2-) + CO(2) + 3-(4-hydroxyphenyl)pyruvate  (intracellular)
   Genes: SERP0936 or MetaCyc_GJJB_962_MONOMER
   KEGG R01728

Genes: SERP0387, SERP0936, MetaCyc_GJJB_962_MONOMER